Group 3 secretory phospholipase A2 (gene PLA2G3, UniProt Q9NZ20, HMDBP00532, locus 22q12.2); also called GIII sPLA2, Group III secretory phospholipase A2, Phosphatidylcholine 2-acylhydrolase 3, sPLA2-III (part 5 of 11)

Organism: Homo sapiens

Associated metabolites
PC(18:2(9Z,12Z)/18:1(9Z)-O(12,13)); PC(18:2(9Z,12Z)/18:2(10E,12Z)+=O(9)); PC(18:2(9Z,12Z)/18:2(9Z,11E)+=O(13)); PC(18:2(9Z,12Z)/18:3(10,12,15)-OH(9)); PC(18:2(9Z,12Z)/18:3(9,11,15)-OH(13)); PC(18:2(9Z,12Z)/19:0); PC(18:2(9Z,12Z)/20:3(5Z,11Z,14Z)-O(8,9)); PC(18:2(9Z,12Z)/20:3(5Z,8Z,11Z)-O(14R,15S)); PC(18:2(9Z,12Z)/20:3(5Z,8Z,14Z)-O(11S,12R)); PC(18:2(9Z,12Z)/20:3(6,8,11)-OH(5)); PC(18:2(9Z,12Z)/20:3(8Z,11Z,14Z)-2OH(5,6)); PC(18:2(9Z,12Z)/20:3(8Z,11Z,14Z)-O(5,6)); PC(18:2(9Z,12Z)/20:4(5E,8Z,12Z,14Z)-OH(11R)); PC(18:2(9Z,12Z)/20:4(5Z,7E,11Z,14Z)-OH(9)); PC(18:2(9Z,12Z)/20:4(5Z,8Z,10E,14Z)-OH(12S)); PC(18:2(9Z,12Z)/20:4(5Z,8Z,11Z,13E)+=O(15)); PC(18:2(9Z,12Z)/20:4(5Z,8Z,11Z,13E)-OH(15S)); PC(18:2(9Z,12Z)/20:4(5Z,8Z,11Z,14Z)-OH(16R)); PC(18:2(9Z,12Z)/20:4(5Z,8Z,11Z,14Z)-OH(17)); PC(18:2(9Z,12Z)/20:4(5Z,8Z,11Z,14Z)-OH(18R)); PC(18:2(9Z,12Z)/20:4(5Z,8Z,11Z,14Z)-OH(19S)); PC(18:2(9Z,12Z)/20:4(5Z,8Z,11Z,14Z)-OH(20)); PC(18:2(9Z,12Z)/20:4(6E,8Z,11Z,13E)-2OH(5S,15S)); PC(18:2(9Z,12Z)/20:4(6E,8Z,11Z,14Z)+=O(5)); PC(18:2(9Z,12Z)/20:4(6E,8Z,11Z,14Z)-OH(5S)); PC(18:2(9Z,12Z)/20:4(6Z,8E,10E,14Z)-2OH(5S,12R)); PC(18:2(9Z,12Z)/20:4(7E,9E,11Z,13E)-3OH(5S,6R,15S)); PC(18:2(9Z,12Z)/20:4(8Z,11Z,14Z,17Z)-2OH(5S,6R)); PC(18:2(9Z,12Z)/20:5(5Z,8Z,10E,14Z,17Z)-OH(12)); PC(18:2(9Z,12Z)/20:5(5Z,8Z,11Z,14Z,16E)-OH(18)); PC(18:2(9Z,12Z)/20:5(5Z,8Z,11Z,14Z,16E)-OH(18R)); PC(18:2(9Z,12Z)/20:5(6E,8Z,11Z,14Z,17Z)-OH(5)); PC(18:2(9Z,12Z)/20:5(7Z,9Z,11E,13E,17Z)-3OH(5,6,15)); PC(18:2(9Z,12Z)/22:5(4Z,7Z,10Z,13Z,19Z)-O(16,17)); PC(18:2(9Z,12Z)/22:6(4Z,7Z,10Z,12E,16Z,19Z)-OH(14)); PC(18:2(9Z,12Z)/22:6(4Z,7Z,10Z,13E,15E,19Z)-OH(17)); PC(18:2(9Z,12Z)/22:6(4Z,7Z,11E,13Z,15E,19Z)-2OH(10S,17)); PC(18:2(9Z,12Z)/22:6(4Z,8Z,10Z,13Z,16Z,19Z)-OH(7)); PC(18:2(9Z,12Z)/22:6(5Z,7Z,10Z,13Z,16Z,19Z)-OH(4)); PC(18:2(9Z,12Z)/22:6(5Z,8E,10Z,13Z,15E,19Z)-2OH(7S, 17S)); PC(18:2(9Z,12Z)/5-iso PGF2VI); PC(18:2(9Z,12Z)/6 keto-PGF1alpha); PC(18:2(9Z,12Z)/LTE4); PC(18:2(9Z,12Z)/PGD1); PC(18:2(9Z,12Z)/PGD2); PC(18:2(9Z,12Z)/PGE1); PC(18:2(9Z,12Z)/PGE2); PC(18:2(9Z,12Z)/PGF1alpha); PC(18:2(9Z,12Z)/PGJ2); PC(18:2(9Z,12Z)/TXB2); PC(18:3(10,12,15)-OH(9)/14:0); PC(18:3(10,12,15)-OH(9)/14:1(9Z)); PC(18:3(10,12,15)-OH(9)/15:0); PC(18:3(10,12,15)-OH(9)/16:0); PC(18:3(10,12,15)-OH(9)/16:1(9Z)); PC(18:3(10,12,15)-OH(9)/17:0); PC(18:3(10,12,15)-OH(9)/18:0); PC(18:3(10,12,15)-OH(9)/18:1(11Z)); PC(18:3(10,12,15)-OH(9)/18:1(9Z)); PC(18:3(10,12,15)-OH(9)/18:2(9Z,12Z)); PC(18:3(10,12,15)-OH(9)/18:3(6Z,9Z,12Z)); PC(18:3(10,12,15)-OH(9)/18:3(9Z,12Z,15Z)); PC(18:3(10,12,15)-OH(9)/18:4(6Z,9Z,12Z,15Z)); PC(18:3(10,12,15)-OH(9)/20:0); PC(18:3(10,12,15)-OH(9)/20:1(11Z)); PC(18:3(10,12,15)-OH(9)/20:2(11Z,14Z)); PC(18:3(10,12,15)-OH(9)/20:3(5Z,8Z,11Z)); PC(18:3(10,12,15)-OH(9)/20:3(8Z,11Z,14Z)); PC(18:3(10,12,15)-OH(9)/20:4(5Z,8Z,11Z,14Z)); PC(18:3(10,12,15)-OH(9)/20:4(8Z,11Z,14Z,17Z)); PC(18:3(10,12,15)-OH(9)/20:5(5Z,8Z,11Z,14Z,17Z)); PC(18:3(10,12,15)-OH(9)/22:0); PC(18:3(10,12,15)-OH(9)/22:1(13Z)); PC(18:3(10,12,15)-OH(9)/22:2(13Z,16Z)); PC(18:3(10,12,15)-OH(9)/22:3(10Z,13Z,16Z)); PC(18:3(10,12,15)-OH(9)/22:4(7Z,10Z,13Z,16Z)); PC(18:3(10,12,15)-OH(9)/22:5(4Z,7Z,10Z,13Z,16Z)); PC(18:3(10,12,15)-OH(9)/22:5(7Z,10Z,13Z,16Z,19Z)); PC(18:3(10,12,15)-OH(9)/22:6(4Z,7Z,10Z,13Z,16Z,19Z)); PC(18:3(10,12,15)-OH(9)/24:0); PC(18:3(10,12,15)-OH(9)/24:1(15Z)); PC(18:3(10,12,15)-OH(9)/2:0); PC(18:3(10,12,15)-OH(9)/DiMe(11,3)); PC(18:3(10,12,15)-OH(9)/DiMe(11,5)); PC(18:3(10,12,15)-OH(9)/DiMe(13,5)); PC(18:3(10,12,15)-OH(9)/DiMe(9,3)); PC(18:3(10,12,15)-OH(9)/DiMe(9,5)); PC(18:3(10,12,15)-OH(9)/P-16:0); PC(18:3(10,12,15)-OH(9)/P-18:0); PC(18:3(10,12,15)-OH(9)/P-18:1(11Z)); PC(18:3(10,12,15)-OH(9)/P-18:1(9Z)); PC(18:3(6Z,9Z,12Z)/18:1(12Z)-2OH(9,10)); PC(18:3(6Z,9Z,12Z)/18:1(12Z)-O(9S,10R)); PC(18:3(6Z,9Z,12Z)/18:1(9Z)-O(12,13)); PC(18:3(6Z,9Z,12Z)/18:2(10E,12Z)+=O(9)); PC(18:3(6Z,9Z,12Z)/18:2(9Z,11E)+=O(13)); PC(18:3(6Z,9Z,12Z)/18:3(10,12,15)-OH(9)); PC(18:3(6Z,9Z,12Z)/18:3(9,11,15)-OH(13)); PC(18:3(6Z,9Z,12Z)/20:3(5Z,11Z,14Z)-O(8,9)); PC(18:3(6Z,9Z,12Z)/20:3(5Z,8Z,11Z)-O(14R,15S)); PC(18:3(6Z,9Z,12Z)/20:3(5Z,8Z,14Z)-O(11S,12R)); PC(18:3(6Z,9Z,12Z)/20:3(6,8,11)-OH(5)); PC(18:3(6Z,9Z,12Z)/20:3(8Z,11Z,14Z)-2OH(5,6)); PC(18:3(6Z,9Z,12Z)/20:3(8Z,11Z,14Z)-O(5,6)); PC(18:3(6Z,9Z,12Z)/20:4(5E,8Z,12Z,14Z)-OH(11R)); PC(18:3(6Z,9Z,12Z)/20:4(5Z,7E,11Z,14Z)-OH(9)); PC(18:3(6Z,9Z,12Z)/20:4(5Z,8Z,10E,14Z)-OH(12S)); PC(18:3(6Z,9Z,12Z)/20:4(5Z,8Z,11Z,13E)+=O(15)); PC(18:3(6Z,9Z,12Z)/20:4(5Z,8Z,11Z,13E)-OH(15S)); PC(18:3(6Z,9Z,12Z)/20:4(5Z,8Z,11Z,14Z)-OH(16R)); PC(18:3(6Z,9Z,12Z)/20:4(5Z,8Z,11Z,14Z)-OH(17)); PC(18:3(6Z,9Z,12Z)/20:4(5Z,8Z,11Z,14Z)-OH(18R)); PC(18:3(6Z,9Z,12Z)/20:4(5Z,8Z,11Z,14Z)-OH(19S)); PC(18:3(6Z,9Z,12Z)/20:4(5Z,8Z,11Z,14Z)-OH(20)); PC(18:3(6Z,9Z,12Z)/20:4(6E,8Z,11Z,13E)-2OH(5S,15S)); PC(18:3(6Z,9Z,12Z)/20:4(6E,8Z,11Z,14Z)+=O(5)); PC(18:3(6Z,9Z,12Z)/20:4(6E,8Z,11Z,14Z)-OH(5S)); PC(18:3(6Z,9Z,12Z)/20:4(6Z,8E,10E,14Z)-2OH(5S,12R)); PC(18:3(6Z,9Z,12Z)/20:4(7E,9E,11Z,13E)-3OH(5S,6R,15S)); PC(18:3(6Z,9Z,12Z)/20:4(8Z,11Z,14Z,17Z)-2OH(5S,6R)); PC(18:3(6Z,9Z,12Z)/20:5(5Z,8Z,10E,14Z,17Z)-OH(12)); PC(18:3(6Z,9Z,12Z)/20:5(5Z,8Z,11Z,14Z,16E)-OH(18)); PC(18:3(6Z,9Z,12Z)/20:5(5Z,8Z,11Z,14Z,16E)-OH(18R)); PC(18:3(6Z,9Z,12Z)/20:5(6E,8Z,11Z,14Z,17Z)-OH(5)); PC(18:3(6Z,9Z,12Z)/20:5(7Z,9Z,11E,13E,17Z)-3OH(5,6,15)); PC(18:3(6Z,9Z,12Z)/22:5(4Z,7Z,10Z,13Z,19Z)-O(16,17)); PC(18:3(6Z,9Z,12Z)/22:6(4Z,7Z,10Z,12E,16Z,19Z)-OH(14)); PC(18:3(6Z,9Z,12Z)/22:6(4Z,7Z,10Z,13E,15E,19Z)-OH(17)); PC(18:3(6Z,9Z,12Z)/22:6(4Z,7Z,11E,13Z,15E,19Z)-2OH(10S,17)); PC(18:3(6Z,9Z,12Z)/22:6(4Z,8Z,10Z,13Z,16Z,19Z)-OH(7)); PC(18:3(6Z,9Z,12Z)/22:6(5Z,7Z,10Z,13Z,16Z,19Z)-OH(4)); PC(18:3(6Z,9Z,12Z)/22:6(5Z,8E,10Z,13Z,15E,19Z)-2OH(7S, 17S)); PC(18:3(6Z,9Z,12Z)/5-iso PGF2VI); PC(18:3(6Z,9Z,12Z)/6 keto-PGF1alpha); PC(18:3(6Z,9Z,12Z)/LTE4); PC(18:3(6Z,9Z,12Z)/PGD1); PC(18:3(6Z,9Z,12Z)/PGD2); PC(18:3(6Z,9Z,12Z)/PGE1); PC(18:3(6Z,9Z,12Z)/PGE2); PC(18:3(6Z,9Z,12Z)/PGF1alpha); PC(18:3(6Z,9Z,12Z)/PGF2alpha); PC(18:3(6Z,9Z,12Z)/PGJ2); PC(18:3(6Z,9Z,12Z)/TXB2); PC(18:3(9,11,15)-OH(13)/14:0); PC(18:3(9,11,15)-OH(13)/14:1(9Z)); PC(18:3(9,11,15)-OH(13)/15:0); PC(18:3(9,11,15)-OH(13)/16:0); PC(18:3(9,11,15)-OH(13)/16:1(9Z)); PC(18:3(9,11,15)-OH(13)/17:0); PC(18:3(9,11,15)-OH(13)/18:0); PC(18:3(9,11,15)-OH(13)/18:1(11Z)); PC(18:3(9,11,15)-OH(13)/18:1(9Z)); PC(18:3(9,11,15)-OH(13)/18:2(9Z,12Z)); PC(18:3(9,11,15)-OH(13)/18:3(6Z,9Z,12Z)); PC(18:3(9,11,15)-OH(13)/18:3(9Z,12Z,15Z)); PC(18:3(9,11,15)-OH(13)/18:4(6Z,9Z,12Z,15Z)); PC(18:3(9,11,15)-OH(13)/20:0); PC(18:3(9,11,15)-OH(13)/20:1(11Z)); PC(18:3(9,11,15)-OH(13)/20:2(11Z,14Z)); PC(18:3(9,11,15)-OH(13)/20:3(5Z,8Z,11Z)); PC(18:3(9,11,15)-OH(13)/20:3(8Z,11Z,14Z)); PC(18:3(9,11,15)-OH(13)/20:4(5Z,8Z,11Z,14Z)); PC(18:3(9,11,15)-OH(13)/20:4(8Z,11Z,14Z,17Z)); PC(18:3(9,11,15)-OH(13)/20:5(5Z,8Z,11Z,14Z,17Z)); PC(18:3(9,11,15)-OH(13)/22:0); PC(18:3(9,11,15)-OH(13)/22:1(13Z)); PC(18:3(9,11,15)-OH(13)/22:2(13Z,16Z)); PC(18:3(9,11,15)-OH(13)/22:3(10Z,13Z,16Z)); PC(18:3(9,11,15)-OH(13)/22:4(7Z,10Z,13Z,16Z)); PC(18:3(9,11,15)-OH(13)/22:5(4Z,7Z,10Z,13Z,16Z)); PC(18:3(9,11,15)-OH(13)/22:5(7Z,10Z,13Z,16Z,19Z)); PC(18:3(9,11,15)-OH(13)/22:6(4Z,7Z,10Z,13Z,16Z,19Z)); PC(18:3(9,11,15)-OH(13)/24:0); PC(18:3(9,11,15)-OH(13)/24:1(15Z)); PC(18:3(9,11,15)-OH(13)/2:0); PC(18:3(9,11,15)-OH(13)/DiMe(11,3)); PC(18:3(9,11,15)-OH(13)/DiMe(11,5)); PC(18:3(9,11,15)-OH(13)/DiMe(13,5)); PC(18:3(9,11,15)-OH(13)/DiMe(9,3)); PC(18:3(9,11,15)-OH(13)/DiMe(9,5)); PC(18:3(9,11,15)-OH(13)/P-16:0); PC(18:3(9,11,15)-OH(13)/P-18:0); PC(18:3(9,11,15)-OH(13)/P-18:1(11Z)); PC(18:3(9,11,15)-OH(13)/P-18:1(9Z)); PC(18:3(9Z,12Z,15Z)/18:1(12Z)-2OH(9,10)); PC(18:3(9Z,12Z,15Z)/18:1(12Z)-O(9S,10R)); PC(18:3(9Z,12Z,15Z)/18:1(9Z)-O(12,13)); PC(18:3(9Z,12Z,15Z)/18:2(10E,12Z)+=O(9)); PC(18:3(9Z,12Z,15Z)/18:2(9Z,11E)+=O(13)); PC(18:3(9Z,12Z,15Z)/18:3(10,12,15)-OH(9)); PC(18:3(9Z,12Z,15Z)/18:3(9,11,15)-OH(13)); PC(18:3(9Z,12Z,15Z)/19:0); PC(18:3(9Z,12Z,15Z)/19:1(9Z)); PC(18:3(9Z,12Z,15Z)/20:3(5Z,11Z,14Z)-O(8,9)); PC(18:3(9Z,12Z,15Z)/20:3(5Z,8Z,11Z)-O(14R,15S)); PC(18:3(9Z,12Z,15Z)/20:3(5Z,8Z,14Z)-O(11S,12R)); PC(18:3(9Z,12Z,15Z)/20:3(6,8,11)-OH(5)); PC(18:3(9Z,12Z,15Z)/20:3(8Z,11Z,14Z)-2OH(5,6)); PC(18:3(9Z,12Z,15Z)/20:3(8Z,11Z,14Z)-O(5,6)); PC(18:3(9Z,12Z,15Z)/20:4(5E,8Z,12Z,14Z)-OH(11R)); PC(18:3(9Z,12Z,15Z)/20:4(5Z,7E,11Z,14Z)-OH(9)); PC(18:3(9Z,12Z,15Z)/20:4(5Z,8Z,10E,14Z)-OH(12S)); PC(18:3(9Z,12Z,15Z)/20:4(5Z,8Z,11Z,13E)+=O(15)); PC(18:3(9Z,12Z,15Z)/20:4(5Z,8Z,11Z,13E)-OH(15S)); PC(18:3(9Z,12Z,15Z)/20:4(5Z,8Z,11Z,14Z)-OH(16R)); PC(18:3(9Z,12Z,15Z)/20:4(5Z,8Z,11Z,14Z)-OH(17)); PC(18:3(9Z,12Z,15Z)/20:4(5Z,8Z,11Z,14Z)-OH(18R)); PC(18:3(9Z,12Z,15Z)/20:4(5Z,8Z,11Z,14Z)-OH(19S)); PC(18:3(9Z,12Z,15Z)/20:4(5Z,8Z,11Z,14Z)-OH(20)); PC(18:3(9Z,12Z,15Z)/20:4(6E,8Z,11Z,13E)-2OH(5S,15S)); PC(18:3(9Z,12Z,15Z)/20:4(6E,8Z,11Z,14Z)+=O(5)); PC(18:3(9Z,12Z,15Z)/20:4(6E,8Z,11Z,14Z)-OH(5S)); PC(18:3(9Z,12Z,15Z)/20:4(6Z,8E,10E,14Z)-2OH(5S,12R)); PC(18:3(9Z,12Z,15Z)/20:4(7E,9E,11Z,13E)-3OH(5S,6R,15S)); PC(18:3(9Z,12Z,15Z)/20:4(8Z,11Z,14Z,17Z)-2OH(5S,6R)); PC(18:3(9Z,12Z,15Z)/20:5(5Z,8Z,10E,14Z,17Z)-OH(12)); PC(18:3(9Z,12Z,15Z)/20:5(5Z,8Z,11Z,14Z,16E)-OH(18)); PC(18:3(9Z,12Z,15Z)/20:5(5Z,8Z,11Z,14Z,16E)-OH(18R)); PC(18:3(9Z,12Z,15Z)/20:5(6E,8Z,11Z,14Z,17Z)-OH(5)); PC(18:3(9Z,12Z,15Z)/20:5(7Z,9Z,11E,13E,17Z)-3OH(5,6,15)); PC(18:3(9Z,12Z,15Z)/22:5(4Z,7Z,10Z,13Z,19Z)-O(16,17)); PC(18:3(9Z,12Z,15Z)/22:6(4Z,7Z,10Z,12E,16Z,19Z)-OH(14)); PC(18:3(9Z,12Z,15Z)/22:6(4Z,7Z,10Z,13E,15E,19Z)-OH(17)); PC(18:3(9Z,12Z,15Z)/22:6(4Z,7Z,11E,13Z,15E,19Z)-2OH(10S,17)); PC(18:3(9Z,12Z,15Z)/22:6(4Z,8Z,10Z,13Z,16Z,19Z)-OH(7)); PC(18:3(9Z,12Z,15Z)/22:6(5Z,7Z,10Z,13Z,16Z,19Z)-OH(4)); PC(18:3(9Z,12Z,15Z)/22:6(5Z,8E,10Z,13Z,15E,19Z)-2OH(7S, 17S)); PC(18:3(9Z,12Z,15Z)/5-iso PGF2VI); PC(18:3(9Z,12Z,15Z)/6 keto-PGF1alpha); PC(18:3(9Z,12Z,15Z)/LTE4); PC(18:3(9Z,12Z,15Z)/PGD1); PC(18:3(9Z,12Z,15Z)/PGD2); PC(18:3(9Z,12Z,15Z)/PGE1); PC(18:3(9Z,12Z,15Z)/PGE2); PC(18:3(9Z,12Z,15Z)/PGF1alpha); PC(18:3(9Z,12Z,15Z)/PGF2alpha); PC(18:3(9Z,12Z,15Z)/PGJ2); PC(18:3(9Z,12Z,15Z)/TXB2); PC(18:4(6Z,9Z,12Z,15Z)/18:1(12Z)-2OH(9,10)); PC(18:4(6Z,9Z,12Z,15Z)/18:1(12Z)-O(9S,10R)); PC(18:4(6Z,9Z,12Z,15Z)/18:1(9Z)-O(12,13)); PC(18:4(6Z,9Z,12Z,15Z)/18:2(10E,12Z)+=O(9)); PC(18:4(6Z,9Z,12Z,15Z)/18:2(9Z,11E)+=O(13)); PC(18:4(6Z,9Z,12Z,15Z)/18:3(10,12,15)-OH(9)); PC(18:4(6Z,9Z,12Z,15Z)/18:3(9,11,15)-OH(13)); PC(18:4(6Z,9Z,12Z,15Z)/20:3(5Z,11Z,14Z)-O(8,9)); PC(18:4(6Z,9Z,12Z,15Z)/20:3(5Z,8Z,11Z)-O(14R,15S)); PC(18:4(6Z,9Z,12Z,15Z)/20:3(5Z,8Z,14Z)-O(11S,12R)); PC(18:4(6Z,9Z,12Z,15Z)/20:3(6,8,11)-OH(5)); PC(18:4(6Z,9Z,12Z,15Z)/20:3(8Z,11Z,14Z)-2OH(5,6)); PC(18:4(6Z,9Z,12Z,15Z)/20:3(8Z,11Z,14Z)-O(5,6)); PC(18:4(6Z,9Z,12Z,15Z)/20:4(5E,8Z,12Z,14Z)-OH(11R)); PC(18:4(6Z,9Z,12Z,15Z)/20:4(5Z,7E,11Z,14Z)-OH(9)); PC(18:4(6Z,9Z,12Z,15Z)/20:4(5Z,8Z,10E,14Z)-OH(12S)); PC(18:4(6Z,9Z,12Z,15Z)/20:4(5Z,8Z,11Z,13E)+=O(15)); PC(18:4(6Z,9Z,12Z,15Z)/20:4(5Z,8Z,11Z,13E)-OH(15S)); PC(18:4(6Z,9Z,12Z,15Z)/20:4(5Z,8Z,11Z,14Z)-OH(16R)); PC(18:4(6Z,9Z,12Z,15Z)/20:4(5Z,8Z,11Z,14Z)-OH(17)); PC(18:4(6Z,9Z,12Z,15Z)/20:4(5Z,8Z,11Z,14Z)-OH(18R)); PC(18:4(6Z,9Z,12Z,15Z)/20:4(5Z,8Z,11Z,14Z)-OH(19S)); PC(18:4(6Z,9Z,12Z,15Z)/20:4(5Z,8Z,11Z,14Z)-OH(20)); PC(18:4(6Z,9Z,12Z,15Z)/20:4(6E,8Z,11Z,13E)-2OH(5S,15S)); PC(18:4(6Z,9Z,12Z,15Z)/20:4(6E,8Z,11Z,14Z)+=O(5)); PC(18:4(6Z,9Z,12Z,15Z)/20:4(6E,8Z,11Z,14Z)-OH(5S)); PC(18:4(6Z,9Z,12Z,15Z)/20:4(6Z,8E,10E,14Z)-2OH(5S,12R)); PC(18:4(6Z,9Z,12Z,15Z)/20:4(7E,9E,11Z,13E)-3OH(5S,6R,15S)); PC(18:4(6Z,9Z,12Z,15Z)/20:4(8Z,11Z,14Z,17Z)-2OH(5S,6R)); PC(18:4(6Z,9Z,12Z,15Z)/20:5(5Z,8Z,10E,14Z,17Z)-OH(12)); PC(18:4(6Z,9Z,12Z,15Z)/20:5(5Z,8Z,11Z,14Z,16E)-OH(18)); PC(18:4(6Z,9Z,12Z,15Z)/20:5(5Z,8Z,11Z,14Z,16E)-OH(18R)); PC(18:4(6Z,9Z,12Z,15Z)/20:5(6E,8Z,11Z,14Z,17Z)-OH(5)); PC(18:4(6Z,9Z,12Z,15Z)/20:5(7Z,9Z,11E,13E,17Z)-3OH(5,6,15)); PC(18:4(6Z,9Z,12Z,15Z)/22:5(4Z,7Z,10Z,13Z,19Z)-O(16,17)); PC(18:4(6Z,9Z,12Z,15Z)/22:6(4Z,7Z,10Z,12E,16Z,19Z)-OH(14)); PC(18:4(6Z,9Z,12Z,15Z)/22:6(4Z,7Z,10Z,13E,15E,19Z)-OH(17)); PC(18:4(6Z,9Z,12Z,15Z)/22:6(4Z,7Z,11E,13Z,15E,19Z)-2OH(10S,17)); PC(18:4(6Z,9Z,12Z,15Z)/22:6(4Z,8Z,10Z,13Z,16Z,19Z)-OH(7)); PC(18:4(6Z,9Z,12Z,15Z)/22:6(5Z,7Z,10Z,13Z,16Z,19Z)-OH(4)); PC(18:4(6Z,9Z,12Z,15Z)/22:6(5Z,8E,10Z,13Z,15E,19Z)-2OH(7S, 17S)); PC(18:4(6Z,9Z,12Z,15Z)/5-iso PGF2VI); PC(18:4(6Z,9Z,12Z,15Z)/6 keto-PGF1alpha); PC(18:4(6Z,9Z,12Z,15Z)/LTE4); PC(18:4(6Z,9Z,12Z,15Z)/PGD1); PC(18:4(6Z,9Z,12Z,15Z)/PGD2); PC(18:4(6Z,9Z,12Z,15Z)/PGE1); PC(18:4(6Z,9Z,12Z,15Z)/PGE2); PC(18:4(6Z,9Z,12Z,15Z)/PGF1alpha); PC(18:4(6Z,9Z,12Z,15Z)/PGF2alpha); PC(18:4(6Z,9Z,12Z,15Z)/PGJ2); PC(18:4(6Z,9Z,12Z,15Z)/TXB2); PC(20:0/18:1(12Z)-2OH(9,10)); PC(20:0/18:1(12Z)-O(9S,10R)); PC(20:0/18:1(9Z)-O(12,13)); PC(20:0/18:2(10E,12Z)+=O(9)); PC(20:0/18:2(9Z,11E)+=O(13)); PC(20:0/18:3(10,12,15)-OH(9)); PC(20:0/18:3(9,11,15)-OH(13)); PC(20:0/20:3(5Z,11Z,14Z)-O(8,9)); PC(20:0/20:3(5Z,8Z,11Z)-O(14R,15S)); PC(20:0/20:3(5Z,8Z,14Z)-O(11S,12R)); PC(20:0/20:3(6,8,11)-OH(5)); PC(20:0/20:3(8Z,11Z,14Z)-2OH(5,6)); PC(20:0/20:3(8Z,11Z,14Z)-O(5,6)); PC(20:0/20:4(5E,8Z,12Z,14Z)-OH(11R)); PC(20:0/20:4(5Z,7E,11Z,14Z)-OH(9)); PC(20:0/20:4(5Z,8Z,10E,14Z)-OH(12S)); PC(20:0/20:4(5Z,8Z,11Z,13E)+=O(15)); PC(20:0/20:4(5Z,8Z,11Z,13E)-OH(15S)); PC(20:0/20:4(5Z,8Z,11Z,14Z)-OH(16R)); PC(20:0/20:4(5Z,8Z,11Z,14Z)-OH(17)); PC(20:0/20:4(5Z,8Z,11Z,14Z)-OH(18R)); PC(20:0/20:4(5Z,8Z,11Z,14Z)-OH(19S)); PC(20:0/20:4(5Z,8Z,11Z,14Z)-OH(20)); PC(20:0/20:4(6E,8Z,11Z,13E)-2OH(5S,15S)); PC(20:0/20:4(6E,8Z,11Z,14Z)+=O(5)); PC(20:0/20:4(6E,8Z,11Z,14Z)-OH(5S)); PC(20:0/20:4(6Z,8E,10E,14Z)-2OH(5S,12R)); PC(20:0/20:4(7E,9E,11Z,13E)-3OH(5S,6R,15S)); PC(20:0/20:4(8Z,11Z,14Z,17Z)-2OH(5S,6R)); PC(20:0/20:5(5Z,8Z,10E,14Z,17Z)-OH(12)); PC(20:0/20:5(5Z,8Z,11Z,14Z,16E)-OH(18)); PC(20:0/20:5(5Z,8Z,11Z,14Z,16E)-OH(18R)); PC(20:0/20:5(6E,8Z,11Z,14Z,17Z)-OH(5)); PC(20:0/20:5(7Z,9Z,11E,13E,17Z)-3OH(5,6,15)); PC(20:0/22:5(4Z,7Z,10Z,13Z,19Z)-O(16,17)); PC(20:0/22:6(4Z,7Z,10Z,12E,16Z,19Z)-OH(14)); PC(20:0/22:6(4Z,7Z,10Z,13E,15E,19Z)-OH(17)); PC(20:0/22:6(4Z,7Z,11E,13Z,15E,19Z)-2OH(10S,17)); PC(20:0/22:6(4Z,8Z,10Z,13Z,16Z,19Z)-OH(7)); PC(20:0/22:6(5Z,7Z,10Z,13Z,16Z,19Z)-OH(4)); PC(20:0/22:6(5Z,8E,10Z,13Z,15E,19Z)-2OH(7S, 17S)); PC(20:0/5-iso PGF2VI); PC(20:0/6 keto-PGF1alpha); PC(20:0/LTE4); PC(20:0/PGD1); PC(20:0/PGD2); PC(20:0/PGE1); PC(20:0/PGE2); PC(20:0/PGF1alpha); PC(20:0/PGF2alpha); PC(20:0/PGJ2); PC(20:0/TXB2); PC(20:1(11Z)/18:1(12Z)-2OH(9,10)); PC(20:1(11Z)/18:1(12Z)-O(9S,10R)); PC(20:1(11Z)/18:1(9Z)-O(12,13)); PC(20:1(11Z)/18:2(10E,12Z)+=O(9)); PC(20:1(11Z)/18:2(9Z,11E)+=O(13)); PC(20:1(11Z)/18:3(10,12,15)-OH(9)); PC(20:1(11Z)/18:3(9,11,15)-OH(13)); PC(20:1(11Z)/20:3(5Z,11Z,14Z)-O(8,9)); PC(20:1(11Z)/20:3(5Z,8Z,11Z)-O(14R,15S)); PC(20:1(11Z)/20:3(5Z,8Z,14Z)-O(11S,12R)); PC(20:1(11Z)/20:3(6,8,11)-OH(5)); PC(20:1(11Z)/20:3(8Z,11Z,14Z)-2OH(5,6)); PC(20:1(11Z)/20:3(8Z,11Z,14Z)-O(5,6)); PC(20:1(11Z)/20:4(5E,8Z,12Z,14Z)-OH(11R)); PC(20:1(11Z)/20:4(5Z,7E,11Z,14Z)-OH(9)); PC(20:1(11Z)/20:4(5Z,8Z,10E,14Z)-OH(12S)); PC(20:1(11Z)/20:4(5Z,8Z,11Z,13E)+=O(15)); PC(20:1(11Z)/20:4(5Z,8Z,11Z,13E)-OH(15S)); PC(20:1(11Z)/20:4(5Z,8Z,11Z,14Z)-OH(16R)); PC(20:1(11Z)/20:4(5Z,8Z,11Z,14Z)-OH(17)); PC(20:1(11Z)/20:4(5Z,8Z,11Z,14Z)-OH(18R)); PC(20:1(11Z)/20:4(5Z,8Z,11Z,14Z)-OH(19S)); PC(20:1(11Z)/20:4(5Z,8Z,11Z,14Z)-OH(20)); PC(20:1(11Z)/20:4(6E,8Z,11Z,13E)-2OH(5S,15S)); PC(20:1(11Z)/20:4(6E,8Z,11Z,14Z)+=O(5)); PC(20:1(11Z)/20:4(6E,8Z,11Z,14Z)-OH(5S)); PC(20:1(11Z)/20:4(6Z,8E,10E,14Z)-2OH(5S,12R)); PC(20:1(11Z)/20:4(7E,9E,11Z,13E)-3OH(5S,6R,15S)); PC(20:1(11Z)/20:4(8Z,11Z,14Z,17Z)-2OH(5S,6R)); PC(20:1(11Z)/20:5(5Z,8Z,10E,14Z,17Z)-OH(12)); PC(20:1(11Z)/20:5(5Z,8Z,11Z,14Z,16E)-OH(18)); PC(20:1(11Z)/20:5(5Z,8Z,11Z,14Z,16E)-OH(18R)); PC(20:1(11Z)/20:5(6E,8Z,11Z,14Z,17Z)-OH(5)); PC(20:1(11Z)/20:5(7Z,9Z,11E,13E,17Z)-3OH(5,6,15)); PC(20:1(11Z)/22:5(4Z,7Z,10Z,13Z,19Z)-O(16,17)); PC(20:1(11Z)/22:6(4Z,7Z,10Z,12E,16Z,19Z)-OH(14)); PC(20:1(11Z)/22:6(4Z,7Z,10Z,13E,15E,19Z)-OH(17)); PC(20:1(11Z)/22:6(4Z,7Z,11E,13Z,15E,19Z)-2OH(10S,17)); PC(20:1(11Z)/22:6(4Z,8Z,10Z,13Z,16Z,19Z)-OH(7)); PC(20:1(11Z)/22:6(5Z,7Z,10Z,13Z,16Z,19Z)-OH(4)); PC(20:1(11Z)/22:6(5Z,8E,10Z,13Z,15E,19Z)-2OH(7S, 17S)); PC(20:1(11Z)/5-iso PGF2VI); PC(20:1(11Z)/6 keto-PGF1alpha); PC(20:1(11Z)/LTE4); PC(20:1(11Z)/PGD1); PC(20:1(11Z)/PGD2); PC(20:1(11Z)/PGE1); PC(20:1(11Z)/PGE2); PC(20:1(11Z)/PGF1alpha); PC(20:1(11Z)/PGF2alpha); PC(20:1(11Z)/PGJ2); PC(20:1(11Z)/TXB2); PC(20:2(11Z,14Z)/18:1(12Z)-2OH(9,10)); PC(20:2(11Z,14Z)/18:1(12Z)-O(9S,10R)); PC(20:2(11Z,14Z)/18:1(9Z)-O(12,13)); PC(20:2(11Z,14Z)/18:2(10E,12Z)+=O(9)); PC(20:2(11Z,14Z)/18:2(9Z,11E)+=O(13)); PC(20:2(11Z,14Z)/18:3(10,12,15)-OH(9)); PC(20:2(11Z,14Z)/18:3(9,11,15)-OH(13)); PC(20:2(11Z,14Z)/20:3(5Z,11Z,14Z)-O(8,9)); PC(20:2(11Z,14Z)/20:3(5Z,8Z,11Z)-O(14R,15S)); PC(20:2(11Z,14Z)/20:3(5Z,8Z,14Z)-O(11S,12R)); PC(20:2(11Z,14Z)/20:3(6,8,11)-OH(5)); PC(20:2(11Z,14Z)/20:3(8Z,11Z,14Z)-2OH(5,6)); PC(20:2(11Z,14Z)/20:3(8Z,11Z,14Z)-O(5,6)); PC(20:2(11Z,14Z)/20:4(5E,8Z,12Z,14Z)-OH(11R)); PC(20:2(11Z,14Z)/20:4(5Z,7E,11Z,14Z)-OH(9)); PC(20:2(11Z,14Z)/20:4(5Z,8Z,10E,14Z)-OH(12S)); PC(20:2(11Z,14Z)/20:4(5Z,8Z,11Z,13E)+=O(15)); PC(20:2(11Z,14Z)/20:4(5Z,8Z,11Z,13E)-OH(15S)); PC(20:2(11Z,14Z)/20:4(5Z,8Z,11Z,14Z)-OH(16R)); PC(20:2(11Z,14Z)/20:4(5Z,8Z,11Z,14Z)-OH(17)); PC(20:2(11Z,14Z)/20:4(5Z,8Z,11Z,14Z)-OH(18R)); PC(20:2(11Z,14Z)/20:4(5Z,8Z,11Z,14Z)-OH(19S)); PC(20:2(11Z,14Z)/20:4(5Z,8Z,11Z,14Z)-OH(20)); PC(20:2(11Z,14Z)/20:4(6E,8Z,11Z,13E)-2OH(5S,15S)); PC(20:2(11Z,14Z)/20:4(6E,8Z,11Z,14Z)+=O(5)); PC(20:2(11Z,14Z)/20:4(6E,8Z,11Z,14Z)-OH(5S)); PC(20:2(11Z,14Z)/20:4(6Z,8E,10E,14Z)-2OH(5S,12R)); PC(20:2(11Z,14Z)/20:4(7E,9E,11Z,13E)-3OH(5S,6R,15S)); PC(20:2(11Z,14Z)/20:4(8Z,11Z,14Z,17Z)-2OH(5S,6R)); PC(20:2(11Z,14Z)/20:5(5Z,8Z,10E,14Z,17Z)-OH(12)); PC(20:2(11Z,14Z)/20:5(5Z,8Z,11Z,14Z,16E)-OH(18)); PC(20:2(11Z,14Z)/20:5(5Z,8Z,11Z,14Z,16E)-OH(18R)); PC(20:2(11Z,14Z)/20:5(6E,8Z,11Z,14Z,17Z)-OH(5)); PC(20:2(11Z,14Z)/20:5(7Z,9Z,11E,13E,17Z)-3OH(5,6,15)); PC(20:2(11Z,14Z)/22:5(4Z,7Z,10Z,13Z,19Z)-O(16,17)); PC(20:2(11Z,14Z)/22:6(4Z,7Z,10Z,12E,16Z,19Z)-OH(14)); PC(20:2(11Z,14Z)/22:6(4Z,7Z,10Z,13E,15E,19Z)-OH(17)); PC(20:2(11Z,14Z)/22:6(4Z,7Z,11E,13Z,15E,19Z)-2OH(10S,17)); PC(20:2(11Z,14Z)/22:6(4Z,8Z,10Z,13Z,16Z,19Z)-OH(7)); PC(20:2(11Z,14Z)/22:6(5Z,7Z,10Z,13Z,16Z,19Z)-OH(4)); PC(20:2(11Z,14Z)/22:6(5Z,8E,10Z,13Z,15E,19Z)-2OH(7S, 17S)); PC(20:2(11Z,14Z)/5-iso PGF2VI); PC(20:2(11Z,14Z)/6 keto-PGF1alpha); PC(20:2(11Z,14Z)/LTE4); PC(20:2(11Z,14Z)/PGD1); PC(20:2(11Z,14Z)/PGD2); PC(20:2(11Z,14Z)/PGE1); PC(20:2(11Z,14Z)/PGE2); PC(20:2(11Z,14Z)/PGF1alpha); PC(20:2(11Z,14Z)/PGF2alpha); PC(20:2(11Z,14Z)/PGJ2); PC(20:2(11Z,14Z)/TXB2); PC(20:3(5Z,11Z,14Z)-O(8,9)/14:0); PC(20:3(5Z,11Z,14Z)-O(8,9)/14:1(9Z)); PC(20:3(5Z,11Z,14Z)-O(8,9)/15:0); PC(20:3(5Z,11Z,14Z)-O(8,9)/16:0); PC(20:3(5Z,11Z,14Z)-O(8,9)/16:1(9Z)); PC(20:3(5Z,11Z,14Z)-O(8,9)/17:0); PC(20:3(5Z,11Z,14Z)-O(8,9)/18:0); PC(20:3(5Z,11Z,14Z)-O(8,9)/18:1(11Z)); PC(20:3(5Z,11Z,14Z)-O(8,9)/18:1(9Z)); PC(20:3(5Z,11Z,14Z)-O(8,9)/18:2(9Z,12Z)); PC(20:3(5Z,11Z,14Z)-O(8,9)/18:3(6Z,9Z,12Z)); PC(20:3(5Z,11Z,14Z)-O(8,9)/18:3(9Z,12Z,15Z)); PC(20:3(5Z,11Z,14Z)-O(8,9)/18:4(6Z,9Z,12Z,15Z)); PC(20:3(5Z,11Z,14Z)-O(8,9)/20:0); PC(20:3(5Z,11Z,14Z)-O(8,9)/20:1(11Z)); PC(20:3(5Z,11Z,14Z)-O(8,9)/20:2(11Z,14Z)); PC(20:3(5Z,11Z,14Z)-O(8,9)/20:3(8Z,11Z,14Z)); PC(20:3(5Z,11Z,14Z)-O(8,9)/20:4(5Z,8Z,11Z,14Z)); PC(20:3(5Z,11Z,14Z)-O(8,9)/20:4(8Z,11Z,14Z,17Z)); PC(20:3(5Z,11Z,14Z)-O(8,9)/20:5(5Z,8Z,11Z,14Z,17Z)); PC(20:3(5Z,11Z,14Z)-O(8,9)/22:0); PC(20:3(5Z,11Z,14Z)-O(8,9)/22:1(13Z)); PC(20:3(5Z,11Z,14Z)-O(8,9)/22:2(13Z,16Z)); PC(20:3(5Z,11Z,14Z)-O(8,9)/22:3(10Z,13Z,16Z)); PC(20:3(5Z,11Z,14Z)-O(8,9)/22:4(7Z,10Z,13Z,16Z)); PC(20:3(5Z,11Z,14Z)-O(8,9)/22:5(4Z,7Z,10Z,13Z,16Z)); PC(20:3(5Z,11Z,14Z)-O(8,9)/22:5(7Z,10Z,13Z,16Z,19Z)); PC(20:3(5Z,11Z,14Z)-O(8,9)/22:6(4Z,7Z,10Z,13Z,16Z,19Z)); PC(20:3(5Z,11Z,14Z)-O(8,9)/24:0); PC(20:3(5Z,11Z,14Z)-O(8,9)/24:1(15Z)); PC(20:3(5Z,11Z,14Z)-O(8,9)/2:0); PC(20:3(5Z,11Z,14Z)-O(8,9)/DiMe(11,3)); PC(20:3(5Z,11Z,14Z)-O(8,9)/DiMe(11,5)); PC(20:3(5Z,11Z,14Z)-O(8,9)/DiMe(13,5)); PC(20:3(5Z,11Z,14Z)-O(8,9)/DiMe(9,3)); PC(20:3(5Z,11Z,14Z)-O(8,9)/DiMe(9,5)); PC(20:3(5Z,11Z,14Z)-O(8,9)/P-16:0); PC(20:3(5Z,11Z,14Z)-O(8,9)/P-18:0); PC(20:3(5Z,11Z,14Z)-O(8,9)/P-18:1(11Z)); PC(20:3(5Z,11Z,14Z)-O(8,9)/P-18:1(9Z)); PC(20:3(5Z,8Z,11Z)-O(14R,15S)/14:0); PC(20:3(5Z,8Z,11Z)-O(14R,15S)/14:1(9Z)); PC(20:3(5Z,8Z,11Z)-O(14R,15S)/15:0); PC(20:3(5Z,8Z,11Z)-O(14R,15S)/16:0); PC(20:3(5Z,8Z,11Z)-O(14R,15S)/16:1(9Z)); PC(20:3(5Z,8Z,11Z)-O(14R,15S)/17:0); PC(20:3(5Z,8Z,11Z)-O(14R,15S)/18:0); PC(20:3(5Z,8Z,11Z)-O(14R,15S)/18:1(11Z)); PC(20:3(5Z,8Z,11Z)-O(14R,15S)/18:1(9Z)); PC(20:3(5Z,8Z,11Z)-O(14R,15S)/18:2(9Z,12Z)); PC(20:3(5Z,8Z,11Z)-O(14R,15S)/18:3(6Z,9Z,12Z)); PC(20:3(5Z,8Z,11Z)-O(14R,15S)/18:3(9Z,12Z,15Z)); PC(20:3(5Z,8Z,11Z)-O(14R,15S)/18:4(6Z,9Z,12Z,15Z)); PC(20:3(5Z,8Z,11Z)-O(14R,15S)/20:0); PC(20:3(5Z,8Z,11Z)-O(14R,15S)/20:1(11Z)); PC(20:3(5Z,8Z,11Z)-O(14R,15S)/20:2(11Z,14Z)); PC(20:3(5Z,8Z,11Z)-O(14R,15S)/20:3(5Z,8Z,11Z)); PC(20:3(5Z,8Z,11Z)-O(14R,15S)/20:3(8Z,11Z,14Z)); PC(20:3(5Z,8Z,11Z)-O(14R,15S)/20:4(5Z,8Z,11Z,14Z)); PC(20:3(5Z,8Z,11Z)-O(14R,15S)/20:4(8Z,11Z,14Z,17Z)); PC(20:3(5Z,8Z,11Z)-O(14R,15S)/20:5(5Z,8Z,11Z,14Z,17Z)); PC(20:3(5Z,8Z,11Z)-O(14R,15S)/22:0); PC(20:3(5Z,8Z,11Z)-O(14R,15S)/22:1(13Z)); PC(20:3(5Z,8Z,11Z)-O(14R,15S)/22:2(13Z,16Z)); PC(20:3(5Z,8Z,11Z)-O(14R,15S)/22:3(10Z,13Z,16Z)); PC(20:3(5Z,8Z,11Z)-O(14R,15S)/22:4(7Z,10Z,13Z,16Z)); PC(20:3(5Z,8Z,11Z)-O(14R,15S)/22:5(4Z,7Z,10Z,13Z,16Z)); PC(20:3(5Z,8Z,11Z)-O(14R,15S)/22:5(7Z,10Z,13Z,16Z,19Z)); PC(20:3(5Z,8Z,11Z)-O(14R,15S)/22:6(4Z,7Z,10Z,13Z,16Z,19Z)); PC(20:3(5Z,8Z,11Z)-O(14R,15S)/24:0); PC(20:3(5Z,8Z,11Z)-O(14R,15S)/24:1(15Z)); PC(20:3(5Z,8Z,11Z)-O(14R,15S)/2:0); PC(20:3(5Z,8Z,11Z)-O(14R,15S)/DiMe(11,3)); PC(20:3(5Z,8Z,11Z)-O(14R,15S)/DiMe(11,5)); PC(20:3(5Z,8Z,11Z)-O(14R,15S)/DiMe(13,5)); PC(20:3(5Z,8Z,11Z)-O(14R,15S)/DiMe(9,3)); PC(20:3(5Z,8Z,11Z)-O(14R,15S)/DiMe(9,5)); PC(20:3(5Z,8Z,11Z)-O(14R,15S)/P-16:0); PC(20:3(5Z,8Z,11Z)-O(14R,15S)/P-18:0); PC(20:3(5Z,8Z,11Z)-O(14R,15S)/P-18:1(11Z)); PC(20:3(5Z,8Z,11Z)-O(14R,15S)/P-18:1(9Z)); PC(20:3(5Z,8Z,11Z)/18:1(12Z)-2OH(9,10)); PC(20:3(5Z,8Z,11Z)/18:1(12Z)-O(9S,10R)); PC(20:3(5Z,8Z,11Z)/18:1(9Z)-O(12,13)); PC(20:3(5Z,8Z,11Z)/18:2(10E,12Z)+=O(9)); PC(20:3(5Z,8Z,11Z)/18:2(9Z,11E)+=O(13)); PC(20:3(5Z,8Z,11Z)/18:3(10,12,15)-OH(9)); PC(20:3(5Z,8Z,11Z)/18:3(9,11,15)-OH(13)); PC(20:3(5Z,8Z,11Z)/20:3(5Z,11Z,14Z)-O(8,9)); PC(20:3(5Z,8Z,11Z)/20:3(5Z,8Z,11Z)-O(14R,15S)); PC(20:3(5Z,8Z,11Z)/20:3(5Z,8Z,14Z)-O(11S,12R)); PC(20:3(5Z,8Z,11Z)/20:3(6,8,11)-OH(5)); PC(20:3(5Z,8Z,11Z)/20:3(8Z,11Z,14Z)-2OH(5,6)); PC(20:3(5Z,8Z,11Z)/20:3(8Z,11Z,14Z)-O(5,6)); PC(20:3(5Z,8Z,11Z)/20:4(5E,8Z,12Z,14Z)-OH(11R)); PC(20:3(5Z,8Z,11Z)/20:4(5Z,7E,11Z,14Z)-OH(9)); PC(20:3(5Z,8Z,11Z)/20:4(5Z,8Z,10E,14Z)-OH(12S)); PC(20:3(5Z,8Z,11Z)/20:4(5Z,8Z,11Z,13E)+=O(15)); PC(20:3(5Z,8Z,11Z)/20:4(5Z,8Z,11Z,13E)-OH(15S)); PC(20:3(5Z,8Z,11Z)/20:4(5Z,8Z,11Z,14Z)-OH(16R)); PC(20:3(5Z,8Z,11Z)/20:4(5Z,8Z,11Z,14Z)-OH(17)); PC(20:3(5Z,8Z,11Z)/20:4(5Z,8Z,11Z,14Z)-OH(18R)); PC(20:3(5Z,8Z,11Z)/20:4(5Z,8Z,11Z,14Z)-OH(19S)); PC(20:3(5Z,8Z,11Z)/20:4(5Z,8Z,11Z,14Z)-OH(20)); PC(20:3(5Z,8Z,11Z)/20:4(6E,8Z,11Z,13E)-2OH(5S,15S)); PC(20:3(5Z,8Z,11Z)/20:4(6E,8Z,11Z,14Z)+=O(5)); PC(20:3(5Z,8Z,11Z)/20:4(6E,8Z,11Z,14Z)-OH(5S)); PC(20:3(5Z,8Z,11Z)/20:4(6Z,8E,10E,14Z)-2OH(5S,12R)); PC(20:3(5Z,8Z,11Z)/20:4(7E,9E,11Z,13E)-3OH(5S,6R,15S)); PC(20:3(5Z,8Z,11Z)/20:4(8Z,11Z,14Z,17Z)-2OH(5S,6R)); PC(20:3(5Z,8Z,11Z)/20:5(5Z,8Z,10E,14Z,17Z)-OH(12)); PC(20:3(5Z,8Z,11Z)/20:5(5Z,8Z,11Z,14Z,16E)-OH(18)); PC(20:3(5Z,8Z,11Z)/20:5(5Z,8Z,11Z,14Z,16E)-OH(18R)); PC(20:3(5Z,8Z,11Z)/20:5(6E,8Z,11Z,14Z,17Z)-OH(5))